1750.7 (emmamglass/ProbioticsAndWomensHealth): Glucosinolate biosynthesis
Organism: Arachnia propionica
6 reactions and 1 gene.
The model file names no subsystems; reactions are grouped by the subsystem or pathway that their identifiers have in BiGG, VMH, KEGG or MetaCyc, so a group may be only a fragment of its pathway.
Identifiers like ppc:HMPREF9154_1354 are KEGG genes, often of other species, which seem to stand in for this genome's matching genes.

reaction | equation | compartment | EC | gene rule | PMID
rxn13975_c: 2-(2'-methylthio)ethylmalate hydroxymutase | 2-(2'-Methylthio)ethylmalate <-> 3-(2'-Methylthio)ethylmalate | cytosol | 5.4.4.- | ppc:HMPREF9154_1354 | -
rxn14156_c: 2-(3'-methylthio)heptylmalate hydroxymutase | 2-(7'-Methylthio)heptylmalate <-> 3-(7'-Methylthio)heptylmalate | cytosol | 5.4.4.- | ppc:HMPREF9154_1354 | -
rxn14059_c: 2-(3'-methylthio)butylmalate hydroxymutase | 2-(4'-Methylthio)butylmalate <-> 3-(4'-Methylthio)butylmalate | cytosol | 5.4.4.- | ppc:HMPREF9154_1354 | -
rxn14278_c: 2-(3'-methylthio)pentylmalate hydroxymutase | 2-(5'-Methylthio)pentylmalate <-> 3-(5'-Methylthio)pentylmalate | cytosol | 5.4.4.- | ppc:HMPREF9154_1354 | -
rxn13995_c: 2-(3'-methylthio)hexylmalate hydroxymutase | 2-(6'-Methylthio)hexylmalate <-> 3-(6'-Methylthio)hexylmalate | cytosol | 5.4.4.- | ppc:HMPREF9154_1354 | -
rxn14248_c: 2-(3'-methylthio)propylmalate hydroxymutase | 2-(3'-Methylthio)propylmalate <-> 3-(3'-Methylthio)propylmalate | cytosol | 5.4.4.- | ppc:HMPREF9154_1354 | -